Pathway: 2-Oxocarboxylic acid metabolism - Lignipirellula cremea
KEGG pathway lcre01210
Organism: Lignipirellula cremea (Prokaryotes > Bacteria > Planctomycetota > Lignipirellula)
The steps and any description are KEGG's general ones. This genome's genes are matched to them by orthology.
Class: Pathway map

Valine/isoleucine biosynthesis, pyruvate => valine / 2-oxobutanoate => isoleucine (module M00019, complete in this genome)
1. Pyruvate => (S)-2-Acetolactate. (S)-2-Acetolactate + CO2 <=> 2 Pyruvate (R00226, EC 2.2.1.6). Catalysed by acetolactate synthase I/II/III large subunit: ilvB (Pla8534_59360); acetolactate synthase I/III small subunit: ilvH (Pla8534_50800).
2. (S)-2-Acetolactate <=> 3-Hydroxy-3-methyl-2-oxobutanoic acid (R05071, EC 1.1.1.86). Catalysed by ketol-acid reductoisomerase: ilvC (Pla8534_50790).
3. 3-Hydroxy-3-methyl-2-oxobutanoic acid => (R)-2,3-Dihydroxy-3-methylbutanoate. (R)-2,3-Dihydroxy-3-methylbutanoate + NADP+ <=> 3-Hydroxy-3-methyl-2-oxobutanoic acid + NADPH + H+ (R04440, EC 1.1.1.86). Catalysed by ketol-acid reductoisomerase: ilvC.
  Alternative to steps 2-3: (S)-2-Acetolactate => (R)-2,3-Dihydroxy-3-methylbutanoate. (R)-2,3-Dihydroxy-3-methylbutanoate + NADP+ <=> (S)-2-Acetolactate + NADPH + H+ (R04439, EC 1.1.1.86). Catalysed by ketol-acid reductoisomerase: ilvC.
4. (R)-2,3-Dihydroxy-3-methylbutanoate => 3-Methyl-2-oxobutanoic acid. (R)-2,3-Dihydroxy-3-methylbutanoate <=> 3-Methyl-2-oxobutanoic acid + H2O (R04441, EC 4.2.1.9). Catalysed by dihydroxy-acid dehydratase: ilvD_1 (Pla8534_59280).
5. 3-Methyl-2-oxobutanoic acid <=> L-Valine. L-Valine + 2-Oxoglutarate <=> 3-Methyl-2-oxobutanoic acid + L-Glutamate (R01214, EC 2.6.1.42). Catalysed by branched-chain amino acid aminotransferase: ilvE (Pla8534_42650), dat (Pla8534_56050).
6. New starting compound: 2-Oxobutanoate => (S)-2-Aceto-2-hydroxybutanoate. Pyruvate + 2-Oxobutanoate <=> (S)-2-Aceto-2-hydroxybutanoate + CO2 (R08648, EC 2.2.1.6). Catalysed by acetolactate synthase I/II/III large subunit: ilvB; acetolactate synthase I/III small subunit: ilvH.
7. (S)-2-Aceto-2-hydroxybutanoate <=> (R)-3-Hydroxy-3-methyl-2-oxopentanoate (R05069, EC 1.1.1.86). Catalysed by ketol-acid reductoisomerase: ilvC.
8. (R)-3-Hydroxy-3-methyl-2-oxopentanoate => (R)-2,3-Dihydroxy-3-methylpentanoate. (R)-2,3-Dihydroxy-3-methylpentanoate + NADP+ <=> (R)-3-Hydroxy-3-methyl-2-oxopentanoate + NADPH + H+ (R05068, EC 1.1.1.86). Catalysed by ketol-acid reductoisomerase: ilvC.
9. (R)-2,3-Dihydroxy-3-methylpentanoate => (S)-3-Methyl-2-oxopentanoic acid. (R)-2,3-Dihydroxy-3-methylpentanoate <=> (S)-3-Methyl-2-oxopentanoic acid + H2O (R05070, EC 4.2.1.9). Catalysed by dihydroxy-acid dehydratase: ilvD_1.
10. (S)-3-Methyl-2-oxopentanoic acid <=> L-Isoleucine. L-Isoleucine + 2-Oxoglutarate <=> (S)-3-Methyl-2-oxopentanoic acid + L-Glutamate (R02199, EC 2.6.1.42). Catalysed by branched-chain amino acid aminotransferase: ilvE, dat.

Ornithine biosynthesis, glutamate => ornithine (module M00028, complete in this genome)
1. L-Glutamate => N-Acetyl-L-glutamate. Acetyl-CoA + L-Glutamate <=> CoA + N-Acetyl-L-glutamate (R00259, EC 2.3.1.1). Catalysed by glutamate N-acetyltransferase / amino-acid N-acetyltransferase: argJ (Pla8534_41240); N-acetylglutamate synthase: ypeA (Pla8534_25580).
2. N-Acetyl-L-glutamate => N-Acetyl-L-glutamate 5-phosphate. ATP + N-Acetyl-L-glutamate <=> ADP + N-Acetyl-L-glutamate 5-phosphate (R02649, EC 2.7.2.8). Catalysed by acetylglutamate kinase: argB (Pla8534_41410).
3. N-Acetyl-L-glutamate 5-phosphate => N-Acetyl-L-glutamate 5-semialdehyde. N-Acetyl-L-glutamate 5-semialdehyde + Orthophosphate + NADP+ <=> N-Acetyl-L-glutamate 5-phosphate + NADPH + H+ (R03443, EC 1.2.1.38). Catalysed by N-acetyl-gamma-glutamyl-phosphate reductase: argC (Pla8534_41250).
4. N-Acetyl-L-glutamate 5-semialdehyde => N-Acetylornithine. N-Acetylornithine + 2-Oxoglutarate <=> N-Acetyl-L-glutamate 5-semialdehyde + L-Glutamate (R02283, EC 2.6.1.11). Catalysed by acetylornithine/N-succinyldiaminopimelate aminotransferase: argD (Pla8534_41420).
5. N-Acetylornithine => L-Ornithine. N-Acetylornithine + L-Glutamate <=> L-Ornithine + N-Acetyl-L-glutamate (R02282, EC 2.3.1.35). Catalysed by glutamate N-acetyltransferase / amino-acid N-acetyltransferase: argJ.

Citrate cycle, first carbon oxidation, oxaloacetate => 2-oxoglutarate (module M00010, complete in this genome)
1. Oxaloacetate + Acetyl-CoA => Citrate. Citrate + CoA <=> Acetyl-CoA + H2O + Oxaloacetate (R00351, EC 2.3.3.1, 2.3.3.5). Catalysed by citrate synthase: gltA2 (Pla8534_32730); 2-methylcitrate synthase: citZ (Pla8534_27200).
2. Citrate => Isocitrate. Citrate <=> cis-Aconitate + H2O (R01325, EC 4.2.1.3). Catalysed by aconitate hydratase A / 2-methylisocitrate dehydratase: acn (Pla8534_58380). Then: Isocitrate <=> cis-Aconitate + H2O (R01900, EC 4.2.1.3). Catalysed by aconitate hydratase A / 2-methylisocitrate dehydratase: acn. Alternatively: Citrate <=> Isocitrate (R01324, EC 4.2.1.3). Catalysed by aconitate hydratase A / 2-methylisocitrate dehydratase: acn.
3. Isocitrate => 2-Oxoglutarate. Isocitrate + NAD+ <=> 2-Oxoglutarate + CO2 + NADH + H+ (R00709, EC 1.1.1.41). Catalysed by isocitrate dehydrogenase (NAD+): icd (Pla8534_40010).

Leucine biosynthesis, 2-oxoisovalerate => 2-oxoisocaproate (module M00432, complete in this genome)
1. 3-Methyl-2-oxobutanoic acid + Acetyl-CoA => alpha-Isopropylmalate. alpha-Isopropylmalate + CoA <=> Acetyl-CoA + 3-Methyl-2-oxobutanoic acid + H2O (R01213, EC 2.3.3.13). Catalysed by 2-isopropylmalate synthase: leuA_1 (Pla8534_54370), leuA_2 (Pla8534_70700).
2. alpha-Isopropylmalate => (2R,3S)-3-Isopropylmalate. alpha-Isopropylmalate <=> 2-Isopropylmaleate + H2O (R03968, EC 4.2.1.33). Catalysed by 3-isopropylmalate/(R)-2-methylmalate dehydratase large subunit: leuC (Pla8534_14750); 3-isopropylmalate/(R)-2-methylmalate dehydratase small subunit: leuD1 (Pla8534_14760). Then: (2R,3S)-3-Isopropylmalate <=> 2-Isopropylmaleate + H2O (R04001, EC 4.2.1.33). Catalysed by 3-isopropylmalate/(R)-2-methylmalate dehydratase large subunit: leuC; 3-isopropylmalate/(R)-2-methylmalate dehydratase small subunit: leuD1.
3. (2R,3S)-3-Isopropylmalate => 4-Methyl-2-oxopentanoate. (2R,3S)-3-Isopropylmalate + NAD+ <=> (2S)-2-Isopropyl-3-oxosuccinate + NADH + H+ (R04426, EC 1.1.1.85). Catalysed by 3-isopropylmalate dehydrogenase: leuB (Pla8534_28790). Then: 4-Methyl-2-oxopentanoate + CO2 <=> (2S)-2-Isopropyl-3-oxosuccinate (R01652). Non-enzymatic.

Ectoine biosynthesis, aspartate => ectoine (module M00033, complete in this genome)
1. L-Aspartate => 4-Phospho-L-aspartate. ATP + L-Aspartate <=> ADP + 4-Phospho-L-aspartate (R00480, EC 2.7.2.4). Catalysed by aspartate kinase: lysC (Pla8534_10980).
2. 4-Phospho-L-aspartate => L-Aspartate 4-semialdehyde. L-Aspartate 4-semialdehyde + Orthophosphate + NADP+ <=> 4-Phospho-L-aspartate + NADPH + H+ (R02291, EC 1.2.1.11). Catalysed by aspartate-semialdehyde dehydrogenase: asd (Pla8534_58990).
3. L-Aspartate 4-semialdehyde => L-2,4-Diaminobutanoate. L-Glutamate + L-Aspartate 4-semialdehyde <=> 2-Oxoglutarate + L-2,4-Diaminobutanoate (R06977, EC 2.6.1.76). Catalysed by diaminobutyrate-2-oxoglutarate transaminase: ectB (Pla8534_45080).
4. L-2,4-Diaminobutanoate => N(gamma)-Acetyldiaminobutyrate. L-2,4-Diaminobutanoate + Acetyl-CoA <=> N(gamma)-Acetyldiaminobutyrate + CoA (R06978, EC 2.3.1.178). Catalysed by L-2,4-diaminobutyric acid acetyltransferase: ectA (Pla8534_45090).
5. N(gamma)-Acetyldiaminobutyrate => Ectoine. N(gamma)-Acetyldiaminobutyrate <=> H2O + Ectoine (R06979, EC 4.2.1.108). Catalysed by L-ectoine synthase: ectC (Pla8534_45070).

Pyruvate oxidation, pyruvate => acetyl-CoA (module M00307, complete in this genome)
1. Pyruvate + Thiamin diphosphate => 2-(alpha-Hydroxyethyl)thiamine diphosphate. Pyruvate + Thiamin diphosphate <=> 2-(alpha-Hydroxyethyl)thiamine diphosphate + CO2 (R00014, EC 1.2.4.1, 2.2.1.6). Catalysed by pyruvate dehydrogenase E1 component: aceE (Pla8534_50730); acetolactate synthase I/II/III large subunit: ilvB; acetolactate synthase I/III small subunit: ilvH.
2. 2-(alpha-Hydroxyethyl)thiamine diphosphate + Enzyme N6-(lipoyl)lysine <=> [Dihydrolipoyllysine-residue acetyltransferase] S-acetyldihydrolipoyllysine + Thiamin diphosphate (R03270, EC 1.2.4.1). Catalysed by pyruvate dehydrogenase E1 component: aceE.
3. [Dihydrolipoyllysine-residue acetyltransferase] S-acetyldihydrolipoyllysine => Acetyl-CoA + Enzyme N6-(dihydrolipoyl)lysine. Acetyl-CoA + Enzyme N6-(dihydrolipoyl)lysine <=> CoA + [Dihydrolipoyllysine-residue acetyltransferase] S-acetyldihydrolipoyllysine (R02569, EC 2.3.1.12). Catalysed by pyruvate dehydrogenase E2 component (dihydrolipoyllysine-residue acetyltransferase): pdhC (Pla8534_50740).
  Alternative to steps 1-3: Pyruvate => Acetyl-CoA. Pyruvate + CoA + NAD+ <=> Acetyl-CoA + CO2 + NADH + H+ (R00209, EC 1.2.1.104). Catalysed by pyruvate dehydrogenase E1 component: aceE; dihydrolipoyl dehydrogenase: lpdA (Pla8534_12790); pyruvate dehydrogenase E2 component (dihydrolipoyllysine-residue acetyltransferase): pdhC. Alternatively: 2 Reduced ferredoxin + Acetyl-CoA + CO2 + 2 H+ <=> 2 Oxidized ferredoxin + Pyruvate + CoA (R01196, EC 1.2.7.1, 1.2.7.11). Catalysed by 2-oxoglutarate/2-oxoacid ferredoxin oxidoreductase subunit alpha: korA (Pla8534_60610); 2-oxoglutarate/2-oxoacid ferredoxin oxidoreductase subunit beta: korB (Pla8534_60620); pyruvate-ferredoxin/flavodoxin oxidoreductase: nifJ (Pla8534_67870). Alternatively: Pyruvate + CoA + Oxidized flavodoxin <=> Acetyl-CoA + CO2 + Reduced flavodoxin (R10866, EC 1.2.8.1). Catalysed by pyruvate-ferredoxin/flavodoxin oxidoreductase: nifJ.
4. Enzyme N6-(dihydrolipoyl)lysine => Enzyme N6-(lipoyl)lysine. Enzyme N6-(dihydrolipoyl)lysine + NAD+ <=> Enzyme N6-(lipoyl)lysine + NADH + H+ (R07618, EC 1.8.1.4). Catalysed by dihydrolipoyl dehydrogenase: lpdA.

Isoleucine biosynthesis, pyruvate => 2-oxobutanoate (module M00535, partly present)
1. Pyruvate => (R)-2-Methylmalate. Reaction R07399. No gene is listed for this step.
2. (R)-2-Methylmalate => 2-Methylmaleate. (R)-2-Methylmalate <=> 2-Methylmaleate + H2O (R03896, EC 4.2.1.35). Catalysed by 3-isopropylmalate/(R)-2-methylmalate dehydratase large subunit: leuC; 3-isopropylmalate/(R)-2-methylmalate dehydratase small subunit: leuD1.
3. 2-Methylmaleate => D-erythro-3-Methylmalate. 2-Methylmaleate + H2O <=> D-erythro-3-Methylmalate (R03898, EC 4.2.1.35). Catalysed by 3-isopropylmalate/(R)-2-methylmalate dehydratase large subunit: leuC; 3-isopropylmalate/(R)-2-methylmalate dehydratase small subunit: leuD1.
4. D-erythro-3-Methylmalate => 2-Oxobutanoate. 2-Oxobutanoate + CO2 + NADH + H+ <=> D-erythro-3-Methylmalate + NAD+ (R00994, EC 1.1.1.85). Catalysed by 3-isopropylmalate dehydrogenase: leuB.

Further reactions
  Links 2-Oxoglutarate + L-Phenylalanine and L-Glutamate + Phenylpyruvate. L-Phenylalanine + 2-Oxoglutarate <=> Phenylpyruvate + L-Glutamate (R00694, EC 2.6.1.1). Catalysed by aspartate aminotransferase: Pla8534_21210; aspartate aminotransferase: aspC_1 (Pla8534_06090).
  Links 2-Oxoglutarate + L-Tyrosine and L-Glutamate + 3-(4-Hydroxyphenyl)pyruvate. L-Tyrosine + 2-Oxoglutarate <=> 3-(4-Hydroxyphenyl)pyruvate + L-Glutamate (R00734, EC 2.6.1.1). Catalysed by aspartate aminotransferase: Pla8534_21210; aspartate aminotransferase: aspC_1.
  2-Oxoglutarate => Succinyl-CoA. 2 Reduced ferredoxin + Succinyl-CoA + CO2 + 2 H+ <=> 2 Oxidized ferredoxin + 2-Oxoglutarate + CoA (R01197, EC 1.2.7.11, 1.2.7.3). Catalysed by 2-oxoglutarate/2-oxoacid ferredoxin oxidoreductase subunit alpha: korA; 2-oxoglutarate/2-oxoacid ferredoxin oxidoreductase subunit beta: korB.
  2-Oxoglutarate => Succinyl-CoA. 2-Oxoglutarate + CoA + NAD+ <=> Succinyl-CoA + CO2 + NADH + H+ (R08549, EC 1.2.1.105). Catalysed by 2-oxoglutarate dehydrogenase E1 component: sucA (Pla8534_28080); dihydrolipoyl dehydrogenase: lpdA; 2-oxoglutarate dehydrogenase E2 component (dihydrolipoamide succinyltransferase): sucB (Pla8534_38920).
  2-Oxoadipate => Glutaryl-CoA. 2-Oxoadipate + CoA + NAD+ <=> Glutaryl-CoA + CO2 + NADH + H+ (R01933, EC 1.2.1.-). Catalysed by dihydrolipoyl dehydrogenase: lpdA; 2-oxoglutarate dehydrogenase E2 component (dihydrolipoamide succinyltransferase): sucB.
  2-Oxoadipate <=> L-2-Aminoadipate. L-2-Aminoadipate + 2-Oxoglutarate <=> 2-Oxoadipate + L-Glutamate (R01939, EC 2.6.1.39). Catalysed by 2-aminoadipate transaminase: lysN (Pla8534_69790).
  (S)-2-Acetolactate => (R)-Acetoin. (S)-2-Acetolactate <=> (R)-Acetoin + CO2 (R02948, EC 4.1.1.5). Catalysed by acetolactate decarboxylase: aldB (Pla8534_37060).
  3-Methyl-2-oxobutanoic acid => 2-Methylpropanoyl-CoA. 3-Methyl-2-oxobutanoic acid + CoA + NAD+ <=> 2-Methylpropanoyl-CoA + CO2 + NADH + H+ (R01210, EC 1.2.1.25). Catalysed by dihydrolipoyl dehydrogenase: lpdA; 2-oxoisovalerate dehydrogenase E1 component: bfmBAB (Pla8534_41680).
  2-Oxobutanoate <=> (S)-2-Aminobutanoate. (S)-2-Aminobutanoate + 2-Oxoglutarate <=> 2-Oxobutanoate + L-Glutamate (R10991, EC 2.6.1.42). Catalysed by branched-chain amino acid aminotransferase: ilvE, dat.
  2-Oxobutanoate <=> (S)-2-Aminobutanoate. L-Alanine + 2-Oxobutanoate <=> Pyruvate + (S)-2-Aminobutanoate (R10992, EC 2.6.1.44). Catalysed by alanine-glyoxylate transaminase / (R)-3-amino-2-methylpropionate-pyruvate transaminase: davT (Pla8534_41840).
  (S)-3-Methyl-2-oxopentanoic acid => (S)-2-Methylbutanoyl-CoA. (S)-3-Methyl-2-oxopentanoic acid + CoA + NAD+ <=> (S)-2-Methylbutanoyl-CoA + CO2 + NADH + H+ (R03171, EC 1.2.1.25). Catalysed by dihydrolipoyl dehydrogenase: lpdA; 2-oxoisovalerate dehydrogenase E1 component: bfmBAB.
  Oxaloacetate <=> L-Aspartate. L-Aspartate + 2-Oxoglutarate <=> Oxaloacetate + L-Glutamate (R00355, EC 2.6.1.1). Catalysed by aspartate aminotransferase: Pla8534_21210; aspartate aminotransferase: aspC_1.
  alpha-Isopropylmalate => (2R,3S)-3-Isopropylmalate. (2R,3S)-3-Isopropylmalate <=> alpha-Isopropylmalate (R10170, EC 4.2.1.33). Catalysed by 3-isopropylmalate/(R)-2-methylmalate dehydratase large subunit: leuC; 3-isopropylmalate/(R)-2-methylmalate dehydratase small subunit: leuD1.
  (2R,3S)-3-Isopropylmalate => 4-Methyl-2-oxopentanoate. (2R,3S)-3-Isopropylmalate + NAD+ <=> 4-Methyl-2-oxopentanoate + CO2 + NADH + H+ (R10052, EC 1.1.1.85). Catalysed by 3-isopropylmalate dehydrogenase: leuB.
  4-Methyl-2-oxopentanoate <=> L-Leucine. L-Leucine + 2-Oxoglutarate <=> 4-Methyl-2-oxopentanoate + L-Glutamate (R01090, EC 2.6.1.42). Catalysed by branched-chain amino acid aminotransferase: ilvE, dat.
  4-Methyl-2-oxopentanoate => 3-Methylbutanoyl-CoA. 4-Methyl-2-oxopentanoate + CoA + NAD+ <=> 3-Methylbutanoyl-CoA + CO2 + NADH + H+ (R01651, EC 1.2.1.25). Catalysed by dihydrolipoyl dehydrogenase: lpdA; 2-oxoisovalerate dehydrogenase E1 component: bfmBAB.
  L-Alanine <=> Pyruvate. L-Alanine + Glyoxylate <=> Pyruvate + Glycine (R00369, EC 2.6.1.44, 2.6.1.-). Catalysed by alanine-glyoxylate transaminase / (R)-3-amino-2-methylpropionate-pyruvate transaminase: davT; alanine-glyoxylate transaminase / serine-glyoxylate transaminase / serine-pyruvate transaminase: pucG (Pla8534_60110); 2-aminoadipate transaminase: lysN.
  2-(2'-Methylthio)ethylmalic acid <=> 3-(2'-Methylthio)ethylmalic acid (R08620, EC 4.2.1.170). Catalysed by 3-isopropylmalate/(R)-2-methylmalate dehydratase large subunit: leuC.
  Links 2-Oxo-5-methylthiopentanoic acid and Homomethionine. 2-Oxo-5-methylthiopentanoic acid + L-Amino acid <=> Homomethionine + 2-Oxo acid (R08622, EC 2.6.1.-). Catalysed by branched-chain amino acid aminotransferase: ilvE, dat.
  2-(3'-Methylthio)propylmalic acid <=> 3-(3'-Methylthio)propylmalic acid (R08624, EC 4.2.1.170). Catalysed by 3-isopropylmalate/(R)-2-methylmalate dehydratase large subunit: leuC.
  Links 2-Oxo-6-methylthiohexanoic acid and Dihomomethionine. 2-Oxo-6-methylthiohexanoic acid + L-Amino acid <=> Dihomomethionine + 2-Oxo acid (R08626, EC 2.6.1.-). Catalysed by branched-chain amino acid aminotransferase: ilvE, dat.
  2-(4'-Methylthio)butylmalic acid <=> 3-(4'-Methylthio)butylmalic acid (R08628, EC 4.2.1.170). Catalysed by 3-isopropylmalate/(R)-2-methylmalate dehydratase large subunit: leuC.
  2-(5'-Methylthio)pentylmalic acid <=> 3-(5'-Methylthio)pentylmalic acid (R08634, EC 4.2.1.170). Catalysed by 3-isopropylmalate/(R)-2-methylmalate dehydratase large subunit: leuC.
  2-(6'-Methylthio)hexylmalic acid <=> 3-(6'-Methylthio)hexylmalic acid (R08641, EC 4.2.1.170). Catalysed by 3-isopropylmalate/(R)-2-methylmalate dehydratase large subunit: leuC.
  2-(7'-Methylthio)heptylmalic acid <=> 3-(7'-Methylthio)heptylmalic acid (R08645, EC 4.2.1.170). Catalysed by 3-isopropylmalate/(R)-2-methylmalate dehydratase large subunit: leuC.

Modules complete in this genome
  Valine/isoleucine biosynthesis, pyruvate => valine / 2-oxobutanoate => isoleucine (M00019)
  Ornithine biosynthesis, glutamate => ornithine (M00028)
  Ectoine biosynthesis, aspartate => ectoine (M00033)
  Citrate cycle, first carbon oxidation, oxaloacetate => 2-oxoglutarate (M00010)
  Citrate cycle, second carbon oxidation, 2-oxoglutarate => oxaloacetate (M00011)
  Leucine biosynthesis, 2-oxoisovalerate => 2-oxoisocaproate (M00432)
  Pyruvate oxidation, pyruvate => acetyl-CoA (M00307)
